Reactions with no subsystem in Anaerococcus prevotii DSM 20548
Subsystem of AGORA2 Anaerococcus prevotii DSM 20548, a genome-scale metabolic model of Anaerococcus prevotii DSM 20548, version 2.01. It holds 4 reactions and 21 genes.

1. ATP synthase (four protons for one ATP), EC 3.6.3.14
   ADP [cytosol] + 4 H+ [extracellular space] + phosphate [cytosol] ⇌ ATP [cytosol] + H2O [cytosol] + 3 H+ [cytosol]
   Genes: (525919.4.peg.1372 and 525919.4.peg.1373 and 525919.4.peg.1374 and 525919.4.peg.1375 and 525919.4.peg.1376 and 525919.4.peg.1377 and 525919.4.peg.1378 and 525919.4.peg.1379 and 525919.4.peg.1380) or (525919.4.peg.949 and 525919.4.peg.950 and 525919.4.peg.951 and 525919.4.peg.952 and 525919.4.peg.953 and 525919.4.peg.954 and 525919.4.peg.955 and 525919.4.peg.956 and 525919.4.peg.957 and 525919.4.peg.958)

2. flavin reductase (NAD), EC 1.5.1.36, 1.5.1.41
   H+ + NADH + Riboflavin → NAD+ + Reduced riboflavin  (cytosol)
   Genes: g.2043.peg.103

3. Cytochrome c nitrite reductase, EC 1.7.2.2
   6 Ferricytochrome c + 2 H2O + Ammonium ⇌ 6 Ferrocytochrome C + 8 H+ + Nitrite  (cytosol)
   Genes: g.2043.peg.1793

4. biomass070
   0.0079397 10-Formyltetrahydrofolate + 0.0079397 2-Demethylmenaquinone 8 + 0.0079397 5-Methyltetrahydrofolate + 0.0079397 acyl carrier protein + 0.0018061 Peptidoglycan polymer (n subunits) + 0.0079397 Adenosylcobalamin + 0.0018061 Anteisoheptadecanoyllipoteichoic acid (n=24), linked, unsubstituted + 0.0018061 Anteisoheptadecanoyllipoteichoic acid (n=24), linked, N-acetyl-D-glucosamine + 0.0018061 Anteisoheptadecanoyllipoteichoic acid (n=24), linked, D-alanine substituted + 0.0018061 Anteisoheptadecanoyllipoteichoic acid (n=24), linked, glucose substituted + 0.26756 L-alanine + 0.0079397 S-Adenosyl-L-methionine + 0.1934 L-arginine + 0.14833 L-asparagine + 0.14833 L-aspartate + 41.2914 ATP + 0.0079397 calcium(2+) + 0.0079397 Chloride + 0.0085871 cardiolipin (tetraoctadecanoyl, n-C18:0) + 0.0085871 cardiolipin (14-methyl-hexadecanoyl, anteiso-C17) + 0.0085871 cardiolipin (15-methyl-hexadecanoyl, iso-C17) + 0.0079397 CoA + 0.0079397 Co2+ + 0.026124 CTP + 0.0079397 Cu2+ + 0.056954 L-cysteine + 0.017299 dATP + 0.0095788 dCTP + 0.0095788 dGTP + DNA replication + 0.017299 dTTP + 0.0079397 FAD + 0.0079397 Fe2+ + 0.0079397 Fe3+ + 0.26101 L-glutamine + 0.26101 L-glutamate + 0.40933 Glycine + 0.0018061 glycerol teichoic acid (n=45), linked, unsubstituted + 0.0018061 glycerol teichoic acid (n=45), linked, D-ala substituted + 0.0018061 glycerol teichoic acid (n=45), linked, glucose substituted + 0.0079397 Reduced glutathione + 0.042403 GTP + 41.257 H+ + 0.081948 L-histidine + 0.0018061 Isoheptadecanoyllipoteichoic acid (n=24), linked, unsubstituted + 0.0018061 Isoheptadecanoyllipoteichoic acid (n=24), linked, N-acetyl-D-glucosamine + 0.0018061 Isoheptadecanoyllipoteichoic acid (n=24), linked, D-alanine substituted + 0.0018061 Isoheptadecanoyllipoteichoic acid (n=24), linked, glucose substituted + 0.27043 L-isoleucine + 0.0079397 potassium + 0.34746 L-leucine + 0.3237 L-lysine + 0.1135 L-methionine + 0.0079397 magnesium + 0.0079397 Mn2+ + 0.0079397 Menaquinone 8 + 0.0079397 NAD+ + 0.0079397 NADP+ + 0.0085871 phosphatidylethanolamine (dioctadecanoyl, n-C18:0) + 0.0085871 Phosphatidylethanolamine (14-methyl-hexadecanoyl, anteiso-C17) + 0.0085871 Phosphatidylethanolamine (15-methyl-hexadecanoyl, iso-C17) + 0.0085871 Phosphatidylglycerol (dioctadecanoyl, n-C18:0) + 0.0085871 Phosphatidylglycerol (14-methyl-hexadecanoyl, anteiso-C17) + 0.0085871 Phosphatidylglycerol (15-methyl-hexadecanoyl, iso-C17) + 0.17619 L-phenylalanine + 0.0079397 Protoheme + 0.16103 L-proline + Protein biosynthesis + 0.0079397 Putrescine + 0.0079397 Pyridoxal 5-phosphate + 0.0079397 Ubiquinone-8 + 0.0079397 Riboflavin + RNA transcription + 0.21675 L-serine + 0.0079397 Siroheme + 0.0079397 sulfate + 0.0079397 Spermidine + 0.0018061 Stearoyllipoteichoic acid (n=24), linked, unsubstituted + 0.0018061 Stearoyllipoteichoic acid (n=24), linked, N-acetyl-D-glucosamine + 0.0018061 Stearoyllipoteichoic acid (n=24), linked, D-alanine substituted + 0.0018061 Stearoyllipoteichoic acid (n=24), linked, glucose substituted + 0.0018061 minor teichoic acid (acetylgalactosamine glucose phosphate, n=30) + 0.0079397 5,6,7,8-Tetrahydrofolate + 0.0079397 Thiamine diphosphate + 0.18684 L-threonine + 0.054496 L-tryptophan + 0.11104 L-tyrosine + 0.0018061 Undecaprenyl diphosphate + 0.001806 UDP-D-glucuronate + 0.028225 UTP + 0.30772 L-valine + 0.0079397 Zinc → 0.0072242 Peptidoglycan polymer (n-1 subunits) + 41.257 ADP + 0.0079397 apoprotein + Produced biomass + 0.0079397 Cobinamide + 0.0079397 5,6-Dimethylbenzimidazole + 45.354 H2O + 41.2491 phosphate + 0.1849 Diphosphate  (cytosol)

Genes: 525919.4.peg.1372, 525919.4.peg.1373, 525919.4.peg.1374, 525919.4.peg.1375, 525919.4.peg.1376, 525919.4.peg.1377, 525919.4.peg.1378, 525919.4.peg.1379, 525919.4.peg.1380, 525919.4.peg.949, 525919.4.peg.950, 525919.4.peg.951, 525919.4.peg.952, 525919.4.peg.953, 525919.4.peg.954, 525919.4.peg.955, 525919.4.peg.956, 525919.4.peg.957, 525919.4.peg.958, g.2043.peg.103, g.2043.peg.1793